Gut microbiome atlas model msp_0285: Starch and sucrose metabolism
Organism: [Clostridium] sp. CAG:217 / Clostridiales bacterium CIM:MAG 317 1 (metagenomic species pangenome msp_0285)
15 reactions.
The model file names no subsystems; reactions are grouped by the subsystem or pathway that their identifiers have in BiGG, VMH, KEGG or MetaCyc, so a group may be only a fragment of its pathway.

reaction | equation | compartment | EC | gene rule | PMID
beta-D-Glucoside glucohydrolase | H2O + CELB → 2 beta-D-Glucose | cytosol | 3.2.1.21 | - | -
1,4-beta-D-Glucan glucohydrolase | H2O + CELB → 2 D-Glucose | cytosol | 3.2.1.74, 3.2.1.21 | - | -
Amylomaltase (maltotriose) | Maltose + Amylotriose ⇌ D-Glucose + Maltotetraose | cytosol | 2.4.1.25 | - | -
Amylomaltase (maltotetraose) | Maltose + Maltotetraose ⇌ D-Glucose + Maltopentaose | cytosol | 2.4.1.25 | - | -
Amylomaltase (maltopentaose) | Maltose + Maltopentaose ⇌ D-Glucose + Maltohexaose | cytosol | 2.4.1.25 | - | -
alpha,alpha-Trehalose-6-phosphate phosphoglucohydrolase | H2O + Trehalose 6-phosphate → D-Glucose + D-glucose-6-phosphate | cytosol | 3.2.1.122, 3.2.1.93 | - | -
beta-D-Glucose 1-phosphate 1,6-phosphomutase | beta-D-Glucose 1-phosphate ⇌ beta-D-Glucose 6-phosphate | cytosol | 5.4.2.6 | - | -
Protein-N(pai)-phosphohistidine:sugar N(pai)-phosphotransferase | H+ + Sucrose + Protein N-pros-phosphohistidine → 6-Phosphosucrose + Protein histidine | cytosol | 2.7.1.69 | - | -
Dextrin 6-alpha-D-glucanohydrolase | H2O + Starch → D-Glucose + Amylose | cytosol | 3.2.1.33 | - | -
1,4-alpha-D-Glucan:orthophosphate alpha-D-glucosyltransferase | Phosphate + H+ + Starch ⇌ Glucose-1-phosphate + Amylose | cytosol | 2.4.1.1 | - | -
ATP:alpha-D-glucose-1-phosphate adenyltransferase | ATP + Glucose-1-phosphate ⇌ PPi + ADPglucose | cytosol | 2.7.7.27 | - | -
D-Glucoside glucohydrolase | H2O + D-Glucoside → D-Glucose + ROH | cytosol | 3.2.1.21 | - | -
1,4-alpha-D-Glucan maltohydrolase | Starch → 4 D-Glucose + Maltose | cytosol | 3.2.1.2 | - | -
alpha-D-Glucoside glucohydrolase | H2O + Maltose → 2 D-Glucose | cytosol | 3.2.1.20 | - | -
Protein-N(pai)-phosphohistidine:sugar N(pai)-phosphotransferase | H+ + Maltose + Protein N-pros-phosphohistidine → maltose-6-phosphate + Protein histidine | cytosol | 2.7.1.69 | - | -